lane122s000600_bin.3.p (franciscozorrilla/soil_auxo): Nucleotides and nucleic acids
Organism: an organism or community that the file does not name
4 reactions and 2 genes.
The model file names no subsystems; reactions are grouped by the subsystem or pathway that their identifiers have in BiGG, VMH, KEGG or MetaCyc, so a group may be only a fragment of its pathway.

1. Deoxycytidine kinase, EC 2.7.1.145, 2.7.1.213, 2.7.1.74
   ATP + Deoxycytidine => ADP + DCMP + H+  (cytosol)
   Genes: NODE_223_length_4193_cov_1_934888_5

2. Deoxyinosine kinase
   ATP + Deoxyinosine => ADP + DIMP C10H12N4O7P + H+  (cytosol)
   Genes: NODE_394_length_2575_cov_2_038431_3

3. Phosphoribosylformylglycinamidine synthase, EC 6.3.5.3
   ATP + N2-Formyl-N1-(5-phospho-D-ribosyl)glycinamide + L-Glutamine + H2O => ADP + 2-(Formamido)-N1-(5-phospho-D-ribosyl)acetamidine + L-Glutamate + 2 H+ + Phosphate  (cytosol)

4. Uricase, EC 1.7.3.3
   2 H2O + O2 + Urate => Allantoin + CO2 + Hydrogen peroxide  (cytosol)

Genes: NODE_223_length_4193_cov_1_934888_5, NODE_394_length_2575_cov_2_038431_3